Lactobacillus helveticus MTCC 5463 (Tjmoutinho/Lactobacillus): Arginine and proline metabolism
Organism: Lactobacillus helveticus MTCC 5463
9 reactions and 11 genes.
The model file names no subsystems; reactions are grouped by the subsystem or pathway that their identifiers have in BiGG, VMH, KEGG or MetaCyc, so a group may be only a fragment of its pathway.

reaction | equation | compartment | EC | gene rule | PMID
rxn00470_c: L-ornithine carboxy-lyase (putrescine-forming) | Ornithine + H+ => CO2 + Putrescine | cytosol | 4.1.1.17 | (947827_._8_._peg_._1239 or 947827_._8_._peg_._417 or 947827_._8_._peg_._418) or 947827_._8_._peg_._172 | -
rxn02374_c: L-glutamate 5-semialdehyde dehydratase (spontaneous) | L-Glutamate5-semialdehyde => H2O + H+ + 1-Pyrroline-5-carboxylate | cytosol | - | - | -
rxn05127_c: gamma-glutamyl-gamma aminobutyric acid dehydrogenase | H2O + NADP + gamma-glutamyl-gamma-butyraldehyde => NADPH + 2 H+ + gamma-Glutamyl-GABA | cytosol | 1.2.1.- | 947827_._8_._peg_._180 | -
rxn00395_c: L-Arginine iminohydrolase | H2O + L-Arginine => NH3 + Citrulline | cytosol | 3.5.3.6 | (947827_._8_._peg_._698 or 947827_._8_._peg_._700 or 947827_._8_._peg_._701) or (947827_._8_._peg_._698 or 947827_._8_._peg_._700 or 947827_._8_._peg_._701) | -
rxn02275_c: 4-Guanidinobutanamide amidohydrolase | H2O + 4-Guanidinobutanamide => NH3 + 4-Guanidinobutanoate | cytosol | 3.5.1.4 | 947827_._8_._peg_._2263 | -
rxn01851_c: 4-aminobutanal:NAD+ 1-oxidoreductase | H2O + NAD + 4-Aminobutanal => NADH + 2 H+ + GABA | cytosol | 1.2.1.-, 1.2.1.19, 1.2.1.3 | 947827_._8_._peg_._180 | -
rxn05126_c: rxn05126 | H2O + NAD + gamma-glutamyl-gamma-butyraldehyde => NADH + 2 H+ + gamma-Glutamyl-GABA | cytosol | 1.2.1.- | 947827_._8_._peg_._180 | -
rxn02927_c: N2-succinyl-L-arginine iminohydrolase (decarboxylating) | 2 H2O + 2 H+ + N2-Succinyl-L-arginine => CO2 + 2 NH3 + N2-Succinyl-L-ornithine | cytosol | 2.6.1.69, 3.5.3.23 | 947827_._8_._peg_._698 or 947827_._8_._peg_._700 or 947827_._8_._peg_._701 | -
rxn01019_c: Carbamoyl-phosphate:L-ornithine carbamoyltransferase | Ornithine + Carbamoylphosphate => Phosphate + H+ + Citrulline | cytosol | 2.1.3.3 | 947827_._8_._peg_._695 or 947827_._8_._peg_._696 | -